Pathway: Base excision repair - Psychrobacter sp. G
KEGG pathway pso03410
Organism: Psychrobacter sp. G (Prokaryotes > Bacteria > other Gammaproteobacteria > Psychrobacter)
Projected from a reference pathway through KEGG orthologs, so not all of it need apply to this organism.
Class: Genetic Information Processing > Replication and repair

Base excision repair (BER) is the predominant DNA damage repair pathway for the processing of small base lesions, derived from oxidation and alkylation damages. BER is normally defined as DNA repair initiated by lesion-specific DNA glycosylases and completed by either of the two sub-pathways: short-patch BER where only one nucleotide is replaced and long-patch BER where 2-13 nucleotides are replaced. Each sub-pathway of BER relies on the formation of protein complexes that assemble at the site of the DNA lesion and facilitate repair in a coordinated fashion. This process of complex formation appears to provide an increase in specificity and efficiency to the BER pathway, thereby facilitating the maintenance of genome integrity by preventing the accumulation of highly toxic repair intermediates.

Genes:
* PSYCG_04750: endonuclease III [K10773; EC 3.2.2.-, 4.2.99.18]
* PSYCG_08640: uracil-DNA glycosylase [K03648; EC 3.2.2.27]
* PSYCG_12345: adenine glycosylase [K03575; EC 3.2.2.31]
* PSYCG_01015: 3-methyladenine DNA glycosylase [K03652; EC 3.2.2.21]
* PSYCG_02140: formamidopyrimidine-DNA glycosylase [K10563; EC 3.2.2.23, 4.2.99.18]
* PSYCG_07570: 3-methyladenine DNA glycosylase [K01247; EC 3.2.2.21]
* PSYCG_06250: exonuclease III [K01142; EC 3.1.11.2]
* PSYCG_02345: DNA polymerase I [K02335; EC 2.7.7.7]
* PSYCG_04100: recombination protein RecJ [K07462; EC 3.1.-.-]
* PSYCG_02015: NAD-dependent DNA ligase LigA [K01972; EC 6.5.1.2]
